Pathway: Glycolysis / Gluconeogenesis - Cronobacter malonaticus CMCC45402
KEGG pathway csi00010
Organism: Cronobacter malonaticus CMCC45402 (Prokaryotes > Bacteria > Enterobacteria > Cronobacter)
The steps and any description are KEGG's general ones. This genome's genes are matched to them by orthology.
Class: Metabolism > Carbohydrate metabolism

Glycolysis is the process of converting glucose into pyruvate and generating small amounts of ATP (energy) and NADH (reducing power). It is a central pathway that produces important precursor metabolites: six-carbon compounds of glucose-6P and fructose-6P and three-carbon compounds of glycerone-P, glyceraldehyde-3P, glycerate-3P, phosphoenolpyruvate, and pyruvate. Acetyl-CoA, another important precursor metabolite, is produced by oxidative decarboxylation of pyruvate. When the enzyme genes of this pathway are examined in completely sequenced genomes, the reaction steps of three-carbon compounds from glycerone-P to pyruvate form a conserved core module, which is found in almost all organisms and which sometimes contains operon structures in bacterial genomes. Gluconeogenesis is a synthesis pathway of glucose from noncarbohydrate precursors. It is essentially a reversal of glycolysis with minor variations of alternative paths.

## Glycolysis (Embden-Meyerhof pathway), glucose => pyruvate (module M00001, complete in this genome)
1) alpha-D-Glucose => alpha-D-Glucose 6-phosphate. ATP + alpha-D-Glucose <=> ADP + alpha-D-Glucose 6-phosphate (R01786, EC 2.7.1.2). Catalysed by glucokinase: P262_01619.
2) alpha-D-Glucose 6-phosphate <=> D-Fructose 6-phosphate (R13199, EC 5.3.1.9). Catalysed by glucose-6-phosphate isomerase: P262_00560.
3) D-Fructose 6-phosphate => D-Fructose 1,6-bisphosphate. ATP + D-Fructose 6-phosphate <=> ADP + D-Fructose 1,6-bisphosphate (R00756, EC 2.7.1.11). Catalysed by 6-phosphofructokinase 1: P262_05623; 6-phosphofructokinase 2: P262_03309.
4) D-Fructose 1,6-bisphosphate <=> Glycerone phosphate + D-Glyceraldehyde 3-phosphate (R01068, EC 4.1.2.13). Catalysed by fructose-bisphosphate aldolase, class II: P262_01019; fructose-bisphosphate aldolase, class I: P262_02010.
5) Glycerone phosphate <=> D-Glyceraldehyde 3-phosphate. D-Glyceraldehyde 3-phosphate <=> Glycerone phosphate (R01015, EC 5.3.1.1). Catalysed by triosephosphate isomerase (TIM): P262_00128.
6) D-Glyceraldehyde 3-phosphate <=> 3-Phospho-D-glyceroyl phosphate. D-Glyceraldehyde 3-phosphate + Orthophosphate + NAD+ <=> 3-Phospho-D-glyceroyl phosphate + NADH + H+ (R01061, EC 1.2.1.12). Catalysed by glyceraldehyde 3-phosphate dehydrogenase (phosphorylating): P262_03354, P262_04432.
7) 3-Phospho-D-glyceroyl phosphate <=> 3-Phospho-D-glycerate. ATP + 3-Phospho-D-glycerate <=> ADP + 3-Phospho-D-glyceroyl phosphate (R01512, EC 2.7.2.3). Catalysed by phosphoglycerate kinase: P262_01018.
8) 3-Phospho-D-glycerate <=> 2-Phospho-D-glycerate. 2-Phospho-D-glycerate <=> 3-Phospho-D-glycerate (R01518, EC 5.4.2.11, 5.4.2.12). Catalysed by 2,3-bisphosphoglycerate-dependent phosphoglycerate mutase: P262_03911; 2,3-bisphosphoglycerate-independent phosphoglycerate mutase: P262_05635; 2,3-bisphosphoglycerate-dependent phosphoglycerate mutase: P262_04909.
9) 2-Phospho-D-glycerate <=> Phosphoenolpyruvate. 2-Phospho-D-glycerate <=> Phosphoenolpyruvate + H2O (R00658, EC 4.2.1.11). Catalysed by enolase 1/2/3: P262_01162.
10) Phosphoenolpyruvate => Pyruvate. ATP + Pyruvate <=> ADP + Phosphoenolpyruvate (R00200, EC 2.7.1.40). Catalysed by pyruvate kinase: P262_02319, P262_03242.

## Gluconeogenesis, oxaloacetate => fructose-6P (module M00003, complete in this genome)
1) Oxaloacetate => Phosphoenolpyruvate. ATP + Oxaloacetate <=> ADP + Phosphoenolpyruvate + CO2 (R00341, EC 4.1.1.49). Catalysed by phosphoenolpyruvate carboxykinase (ATP): P262_00402.
2) Phosphoenolpyruvate <=> 2-Phospho-D-glycerate. Reaction R00658 (P262_01162), as in step 9 of module M00001.
3) 2-Phospho-D-glycerate <=> 3-Phospho-D-glycerate. Reaction R01518 (P262_03911, P262_05635, P262_04909), as in step 8 of module M00001.
4) 3-Phospho-D-glycerate <=> 3-Phospho-D-glyceroyl phosphate. Reaction R01512 (P262_01018), as in step 7 of module M00001.
5) 3-Phospho-D-glyceroyl phosphate <=> D-Glyceraldehyde 3-phosphate. Reaction R01061 (P262_03354, P262_04432), as in step 6 of module M00001.
6) D-Glyceraldehyde 3-phosphate <=> Glycerone phosphate. Reaction R01015 (P262_00128), as in step 5 of module M00001.
7) Glycerone phosphate + D-Glyceraldehyde 3-phosphate <=> D-Fructose 1,6-bisphosphate. Reaction R01068 (P262_01019, P262_02010), as in step 4 of module M00001.
8) D-Fructose 1,6-bisphosphate => D-Fructose 6-phosphate. D-Fructose 1,6-bisphosphate + H2O <=> D-Fructose 6-phosphate + Orthophosphate (R00762, EC 3.1.3.11). Catalysed by fructose-1,6-bisphosphatase II: P262_00132; fructose-1,6-bisphosphatase I: P262_00791.

## Pyruvate oxidation, pyruvate => acetyl-CoA (module M00307, complete in this genome)
1) Pyruvate + Thiamin diphosphate => 2-(alpha-Hydroxyethyl)thiamine diphosphate. Pyruvate + Thiamin diphosphate <=> 2-(alpha-Hydroxyethyl)thiamine diphosphate + CO2 (R00014, EC 1.2.4.1). Catalysed by pyruvate dehydrogenase E1 component: P262_04750.
2) 2-(alpha-Hydroxyethyl)thiamine diphosphate + Enzyme N6-(lipoyl)lysine <=> [Dihydrolipoyllysine-residue acetyltransferase] S-acetyldihydrolipoyllysine + Thiamin diphosphate (R03270, EC 1.2.4.1). Catalysed by pyruvate dehydrogenase E1 component: P262_04750.
3) [Dihydrolipoyllysine-residue acetyltransferase] S-acetyldihydrolipoyllysine <=> Acetyl-CoA + Enzyme N6-(dihydrolipoyl)lysine. Acetyl-CoA + Enzyme N6-(dihydrolipoyl)lysine <=> CoA + [Dihydrolipoyllysine-residue acetyltransferase] S-acetyldihydrolipoyllysine (R02569, EC 2.3.1.12). Catalysed by pyruvate dehydrogenase E2 component (dihydrolipoyllysine-residue acetyltransferase): P262_04747.
Alternative to steps 1-3: Pyruvate => Acetyl-CoA. Pyruvate + CoA + NAD+ <=> Acetyl-CoA + CO2 + NADH + H+ (R00209, EC 1.2.1.104). Catalysed by pyruvate dehydrogenase E1 component: P262_04750; dihydrolipoyl dehydrogenase: P262_04744; pyruvate dehydrogenase E2 component (dihydrolipoyllysine-residue acetyltransferase): P262_04747. Alternatively: 2 Reduced ferredoxin + Acetyl-CoA + CO2 + 2 H+ <=> 2 Oxidized ferredoxin + Pyruvate + CoA (R01196, EC 1.2.7.1). Catalysed by pyruvate-ferredoxin/flavodoxin oxidoreductase: P262_02674. Alternatively: Pyruvate + CoA + Oxidized flavodoxin <=> Acetyl-CoA + CO2 + Reduced flavodoxin (R10866, EC 1.2.8.1). Catalysed by pyruvate-ferredoxin/flavodoxin oxidoreductase: P262_02674.
4) Enzyme N6-(dihydrolipoyl)lysine <=> Enzyme N6-(lipoyl)lysine. Enzyme N6-(dihydrolipoyl)lysine + NAD+ <=> Enzyme N6-(lipoyl)lysine + NADH + H+ (R07618, EC 1.8.1.4). Catalysed by dihydrolipoyl dehydrogenase: P262_04744.

## Further reactions
alpha-D-Glucose <=> beta-D-Glucose (R01602, EC 5.1.3.3). Catalysed by aldose 1-epimerase: P262_03910, P262_05710.
beta-D-Glucose => beta-D-Glucose 6-phosphate. ATP + beta-D-Glucose <=> ADP + beta-D-Glucose 6-phosphate (R01600, EC 2.7.1.2). Catalysed by glucokinase: P262_01619.
alpha-D-Glucose 6-phosphate <=> beta-D-Glucose 6-phosphate (R02739, EC 5.1.3.15, 5.3.1.9). Catalysed by glucose-6-phosphate 1-epimerase: P262_03355; glucose-6-phosphate isomerase: P262_00560.
alpha-D-Glucose 6-phosphate <=> beta-D-Fructose 6-phosphate (R02740, EC 5.3.1.9). Catalysed by glucose-6-phosphate isomerase: P262_00560.
Pyruvate <=> Phosphoenolpyruvate. ATP + Pyruvate + H2O <=> AMP + Phosphoenolpyruvate + Orthophosphate (R00199, EC 2.7.9.2). Catalysed by pyruvate, water dikinase: P262_03265.
Acetate => Acetyl-CoA. ATP + Acetate + CoA <=> AMP + Diphosphate + Acetyl-CoA (R00235, EC 6.2.1.1). Catalysed by acetyl-CoA synthetase: P262_00634.
Acetaldehyde <=> Acetate. Acetaldehyde + NADP+ + H2O <=> Acetate + NADPH + H+ (R00711, EC 1.2.1.-). Catalysed by aldehyde dehydrogenase: P262_02667.
(S)-Lactate <=> Pyruvate. (S)-Lactate + NAD+ <=> Pyruvate + NADH + H+ (R00703, EC 1.1.1.27). Catalysed by L-lactate dehydrogenase: P262_02881.
Ethanol <=> Acetaldehyde. Ethanol + NADP+ <=> Acetaldehyde + NADPH + H+ (R00746, EC 1.1.1.2). Catalysed by alcohol/geraniol dehydrogenase (NADP+): P262_05066; alcohol dehydrogenase (NADP+): P262_05607, P262_02958.
Ethanol <=> Acetaldehyde. Ethanol + NAD+ <=> Acetaldehyde + NADH + H+ (R00754, EC 1.1.1.1). Catalysed by S-(hydroxymethyl)glutathione dehydrogenase / alcohol dehydrogenase: P262_02712; acetaldehyde dehydrogenase / alcohol dehydrogenase: P262_02527; alcohol dehydrogenase, propanol-preferring: P262_02670; alcohol dehydrogenase: P262_00143.
D-Glucose 1-phosphate => alpha-D-Glucose. D-Glucose 1-phosphate + H2O <=> alpha-D-Glucose + Orthophosphate (R00947, EC 3.1.3.10). Catalysed by glucose-1-phosphatase: P262_05701.
D-Glucose 1-phosphate <=> alpha-D-Glucose 6-phosphate (R00959, EC 5.4.2.2). Catalysed by phosphoglucomutase: P262_03981.
D-Glucose => alpha-D-Glucose 6-phosphate. Protein N(pi)-phospho-L-histidine + D-Glucose <=> Protein histidine + alpha-D-Glucose 6-phosphate (R02738, EC 2.7.1.199). Catalysed by sugar PTS system EIIA component: P262_01589; glucose PTS system EIICB or EIICBA component: P262_03451; maltose/glucose PTS system EIICB component: P262_01166, P262_03103, P262_01465; glucose PTS system EIICBA or EIICB component: P262_04117.
Salicin => Salicin 6-phosphate. Protein N(pi)-phospho-L-histidine + Salicin <=> Protein histidine + Salicin 6-phosphate (R04394, EC 2.7.1.-). Catalysed by beta-glucoside (arbutin/salicin/cellobiose) PTS system EIICB component: P262_05002; sugar PTS system EIIA component: P262_01589.
Salicin 6-phosphate => beta-D-Glucose 6-phosphate. Salicin 6-phosphate + H2O <=> Salicyl alcohol + beta-D-Glucose 6-phosphate (R05134, EC 3.2.1.86). Catalysed by 6-phospho-beta-glucosidase: P262_03273; 6-phospho-beta-glucosidase: P262_01044, P262_05001, P262_03164, P262_p1126, P262_03842, P262_03844, P262_01089.
Arbutin => Arbutin 6-phosphate. Protein N(pi)-phospho-L-histidine + Arbutin <=> Protein histidine + Arbutin 6-phosphate (R05132, EC 2.7.1.-). Catalysed by beta-glucoside (arbutin/salicin/cellobiose) PTS system EIICB component: P262_05002; sugar PTS system EIIA component: P262_01589.
Arbutin 6-phosphate => beta-D-Glucose 6-phosphate. Arbutin 6-phosphate + H2O <=> Hydroquinone + beta-D-Glucose 6-phosphate (R05133, EC 3.2.1.86). Catalysed by 6-phospho-beta-glucosidase: P262_03273; 6-phospho-beta-glucosidase: P262_01044, P262_05001, P262_03164, P262_p1126, P262_03842, P262_03844, P262_01089.

## Compounds on the reference map, across all species
Pyruvate; Acetyl-CoA; D-Glucose; Acetate; Oxaloacetate; Thiamin diphosphate; Phosphoenolpyruvate; Acetaldehyde; D-Fructose 6-phosphate; D-Glucose 1-phosphate; Glycerone phosphate; D-Glyceraldehyde 3-phosphate; (S)-Lactate; 3-Phospho-D-glycerate; beta-D-Glucose; 3-Phospho-D-glyceroyl phosphate; alpha-D-Glucose; D-Fructose 1,6-bisphosphate; Ethanol; 2-Phospho-D-glycerate; alpha-D-Glucose 6-phosphate; 2,3-Bisphospho-D-glycerate; beta-D-Glucose 6-phosphate; Salicin; 2-(alpha-Hydroxyethyl)thiamine diphosphate; Arbutin; Arbutin 6-phosphate; Salicin 6-phosphate; Enzyme N6-(lipoyl)lysine; Enzyme N6-(dihydrolipoyl)lysine; [Dihydrolipoyllysine-residue acetyltransferase] S-acetyldihydrolipoyllysine

## Modules complete in this genome
Glycolysis, core module involving three-carbon compounds (M00002)
Gluconeogenesis, oxaloacetate => fructose-6P (M00003)
Glycolysis (Embden-Meyerhof pathway), glucose => pyruvate (M00001)
Pyruvate oxidation, pyruvate => acetyl-CoA (M00307)

## Related pathways
Citrate cycle (TCA cycle); Pentose phosphate pathway; Starch and sucrose metabolism; Pyruvate metabolism; Propanoate metabolism
